Ubiquinone and other terpenoid-quinone biosynthesis in Lacticaseibacillus rhamnosus
Subsystem of Lactobacillus rhamnosus strain Lrh17 (Tjmoutinho/Lactobacillus), a genome-scale metabolic model of Lacticaseibacillus rhamnosus. It holds 7 reactions and 7 genes.
The model file names no subsystems; reactions are grouped by the subsystem or pathway that their identifiers have in BiGG, VMH, KEGG or MetaCyc, so a group may be only a fragment of its pathway.

1. L-Tyrosine:2-oxoglutarate aminotransferase (rxn00527_c), EC 2.6.1.1, 2.6.1.5, 2.6.1.57
   2-Oxoglutarate + L-Tyrosine <=> L-Glutamate + p-hydroxyphenylpyruvate  (cytosol)
   Genes: (47715_._165_._peg_._1921 or 47715_._165_._peg_._2117 or 47715_._165_._peg_._2998) or (47715_._165_._peg_._2677 or 47715_._165_._peg_._2990) or (47715_._165_._peg_._2192 or 47715_._165_._peg_._2203)

2. all-trans-octaprenyl-diphosphate:4-hydroxybenzoate 3-octaprenyltransferase (rxn03893_c), EC 2.5.1.-, 2.5.1.39
   4-Hydroxybenzoate + Farnesylfarnesylgeraniol => PPi + H+ + 3-Octaprenyl-4-hydroxybenzoate  (cytosol)

3. 3-octaprenyl-4-hydroxybenzoate carboxy-lyase (rxn03393_c), EC 4.1.1.-
   H+ + 3-Octaprenyl-4-hydroxybenzoate => CO2 + 2-Octaprenylphenol  (cytosol)

4. rxn03397_c, EC 2.1.1.201
   S-Adenosyl-L-methionine + 2-Octaprenyl-6-methoxy-1,4-benzoquinone => S-Adenosyl-homocysteine + H+ + 2-Octaprenyl-3-methyl-6-methoxy-1,4-benzoquinone  (cytosol)

5. 2-Octaprenyl-3-methyl-6-methoxy-1,4-benzoquinone ,NADPH2:oxygen oxidoreductase (rxn04139_c), EC 1.14.13.-
   NADPH + O2 + H+ + 2-Octaprenyl-3-methyl-6-methoxy-1,4-benzoquinone => H2O + NADP + 2-Octaprenyl-3-methyl-5-hydroxy-6-methoxy-1,4-benzoquinone  (cytosol)

6. 3-demethylubiquinone-9 3-o-methyltransferase (rxn11946_c), EC 2.1.1.64
   S-Adenosyl-L-methionine + 2-Octaprenyl-3-methyl-5-hydroxy-6-methoxy-1,4-benzoquinone => S-Adenosyl-homocysteine + H+ + Ubiquinone-8  (cytosol)

7. S-adenosyl-L-methionine:3-(all-trans-octaprenyl)benzene-1,2-diol 2-O-methyltransferase (rxn03395_c), EC 2.1.1.222
   S-Adenosyl-L-methionine + 2-Octaprenyl-6-hydroxyphenol => S-Adenosyl-homocysteine + H+ + 2-Octaprenyl-6-methoxyphenol  (cytosol)

Genes: 47715_._165_._peg_._1921, 47715_._165_._peg_._2117, 47715_._165_._peg_._2998, 47715_._165_._peg_._2677, 47715_._165_._peg_._2990, 47715_._165_._peg_._2192, 47715_._165_._peg_._2203